AGORA2 Lactococcus lactis subsp lactis YF11: Pentose phosphate pathway
Organism: Lactococcus lactis subsp lactis YF11
20 reactions and 19 genes.
Reactions are grouped by the subsystem they have in other AGORA2 strains.

1. Deoxyribokinase, EC 2.7.1.15
   ATP + 2-deoxy-D-ribose => 2-deoxy-D-ribose 5-phosphate(2-) + ADP + proton  (cytoplasm)
   Genes: OUA_RS0108100

2. 2-Deoxy-D-ribose-5-phosphate acetaldehyde-lyase, EC 4.1.2.4
   2-deoxy-D-ribose 5-phosphate(2-) <=> Acetaldehyde + Glyceraldehyde 3-phosphate  (cytoplasm)
   Genes: OUA_RS0106850

3. 2-dehydro-3-deoxy-D-gluconate-6-phosphate, EC 4.1.2.14
   2-Dehydro-3-deoxy-D-gluconate 6-phosphate <=> Glyceraldehyde 3-phosphate + Pyruvate  (cytoplasm)
   Genes: 1149132.3.1577_1.peg

4. Transketolase, EC 2.2.1.1
   alpha-D-Ribose 5-phosphate + D-xylulose 5-phosphate(2-) <=> Glyceraldehyde 3-phosphate + Sedoheptulose 7-phosphate  (cytoplasm)
   Genes: 1149132.3.1573_42.peg

5. Transketolase, EC 2.2.1.1
   D-Erythrose 4-phosphate + D-xylulose 5-phosphate(2-) <=> D-Fructose 6-phosphate + Glyceraldehyde 3-phosphate  (cytoplasm)
   Genes: 1149132.3.1573_42.peg

6. ATPSedoheptulose 7-phosphate 1-phosphotransferase, EC 2.7.1.11
   ATP + Sedoheptulose 7-phosphate => ADP + proton + Sedoheptulose 1,7-bisphosphate  (cytoplasm)
   Genes: OUA_RS0106320

7. Sedoheptulose 1,7-bisphosphate D-glyceraldehyde-3-phosphate-lyase, EC 4.1.2.13
   Sedoheptulose 1,7-bisphosphate <=> Dihydroxyacetone phosphate + D-Erythrose 4-phosphate  (cytoplasm)
   Genes: OUA_RS0109870

8. 2-Deoxy-D-Ribose 1-Phosphate 1, 5-Phosphomutase Ec:5.4.2.7
   2-Deoxy-D-ribose 1-phosphate <=> 2-deoxy-D-ribose 5-phosphate(2-)  (cytoplasm)
   Genes: OUA_RS0104380

9. beta-D-Glucose-6-phosphateNADP+ 1-oxoreductase, EC 1.1.1.49
   beta-D-glucose 6-phosphate + Nicotinamide adenine dinucleotide phosphate <=> 6-phospho-D-glucono-1,5-lactone + proton + Nicotinamide adenine dinucleotide phosphate - reduced  (cytoplasm)
   Genes: 1149132.3.2282_46.peg

10. 6-Phosphogluconolactonase, EC 3.1.1.31
   6-phospho-D-glucono-1,5-lactone + Water => 6-Phospho-D-gluconate + proton  (cytoplasm)
   Genes: 1149132.3.2192_32.peg

11. Phosphogluconate Dehydrogenase, EC 1.1.1.351, 1.1.1.44
   6-Phospho-D-gluconate + Nicotinamide adenine dinucleotide phosphate => Carbon dioxide + Nicotinamide adenine dinucleotide phosphate - reduced + D-ribulose 5-phosphate(2-)  (cytoplasm)
   Genes: 1149132.3.2223_18.peg or 1149132.3.536_18.peg

12. Ribulose 5-Phosphate 3-Epimerase, EC 5.1.3.1
   D-ribulose 5-phosphate(2-) <=> D-xylulose 5-phosphate(2-)  (cytoplasm)
   Genes: OUA_RS0109960

13. D-Xylulose 5-phosphate D-glyceraldehyde-3-phosphate-lyase, EC 4.1.2.22
   hydrogenphosphate + D-xylulose 5-phosphate(2-) => Acetyl phosphate + Glyceraldehyde 3-phosphate + Water  (cytoplasm)
   Genes: OUA_RS0107165

14. Ribose-5-Phosphate Isomerase, EC 5.3.1.6
   alpha-D-Ribose 5-phosphate <=> D-ribulose 5-phosphate(2-)  (cytoplasm)
   Genes: 1149132.3.2293_39.peg or 1149132.3.602_39.peg

15. glucose 6-phosphate dehydrogenase
   D-Glucose 6-phosphate + Nicotinamide adenine dinucleotide phosphate => 6-phospho-D-glucono-1,5-lactone + proton + Nicotinamide adenine dinucleotide phosphate - reduced  (cytoplasm)
   Genes: 1149132.3.2282_46.peg

16. gluconokinase, EC 2.7.1.12
   ATP + D-gluconate => 6-Phospho-D-gluconate + ADP + proton  (cytoplasm)
   Genes: OUA_RS0111285

17. Phosphopentomutase, EC 5.4.2.-, 5.4.2.2, 5.4.2.7
   alpha-D-Ribose 1-phosphate <=> alpha-D-Ribose 5-phosphate  (cytoplasm)
   Genes: OUA_RS0104380

18. Phosphoribosylpyrophosphate Synthetase, EC 2.7.6.1
   ATP + alpha-D-Ribose 5-phosphate <=> AMP + proton + 5-Phospho-alpha-D-ribose 1-diphosphate  (cytoplasm)
   Genes: OUA_RS0109250 or OUA_RS0103840

19. Ribokinase, EC 2.7.1.15
   ATP + D-ribose => ADP + proton + alpha-D-Ribose 5-phosphate  (cytoplasm)
   Genes: OUA_RS0108100

20. Xylulokinase, EC 2.7.1.17
   ATP + D-xylulose => ADP + proton + D-xylulose 5-phosphate(2-)  (cytoplasm)
   Genes: OUA_RS0107195